Glyoxylate and dicarboxylate metabolism in Streptococcus mutans TCI 239
Subsystem of AGORA2 Streptococcus mutans TCI 239, a genome-scale metabolic model of Streptococcus mutans TCI 239, version 2.01. It holds 4 reactions and 5 genes.

reaction | equation | compartment | EC | gene rule | PMID
3-Ethylmalate glyoxylate-lyase (CoA-butanoylating) | 3-Ethylmalate + CoA + H+ <-> Butanoyl-CoA + glyoxylate + H2O | cytosol | - | WP_019313759.1 | -
Glycoaldehyde:CO2 ligase | CO2 + glycolaldehyde -> H+ + 3-hydroxypyruvate | cytosol | 4.1.1.40 | KAK_RS0103035 or WP_002275028.1 | -
Glycerate Kinase | ATP + D-glycerate -> D-Glycerate 2-phosphate + ADP + H+ | cytosol | 2.7.1.165, 2.7.1.31 | KAK_RS0104270 | -
Phosphoglycolate Phosphatase | 2-phosphonatoglycolate(3-) + H2O -> glycolate + phosphate | cytosol | 3.1.3.18 | KAK_RS0105615 | -

Genes: WP_019313759.1, KAK_RS0103035, WP_002275028.1, KAK_RS0104270, KAK_RS0105615